One subsystem of model_r1 (LabFisUFV/lista-GEM), a genome-scale metabolic model of an organism or community that the file does not name: 21 reactions and 20 genes.

- D-fructose 1-phosphate ⇌ D-glyceraldehyde + dihydroxyacetone phosphate in the cytoplasm. D-fructose 1-phosphate D-glyceraldehyde-3-phosphate-lyase (EC 4.1.2.13), encoded by ODQ72705.1. Included by getModelFromHomology
- D-fructose 1,6-bisphosphate ⇌ dihydroxyacetone phosphate + glyceraldehyde 3-phosphate in the cytoplasm. fructose-bisphosphate aldolase (EC 4.1.2.13), encoded by ODQ72705.1. Included by getModelFromHomology
- sedoheptulose 1,7-bisphosphate ⇌ D-erythrose 4-phosphate + dihydroxyacetone phosphate in the cytoplasm. sedoheptulose 1,7-bisphosphate D-glyceraldehyde-3-phosphate-lyase (EC 4.1.2.13), encoded by ODQ72705.1. Included by getModelFromHomology
- glyceraldehyde 3-phosphate + sedoheptulose 7-phosphate ⇌ D-erythrose 4-phosphate + D-fructose 6-phosphate in the cytoplasm. transaldolase (EC 2.2.1.2), encoded by ODQ75171.1. Included by getModelFromHomology
- D-erythrose 4-phosphate + D-xylulose 5-phosphate ⇌ D-fructose 6-phosphate + glyceraldehyde 3-phosphate in the cytoplasm. transketolase 2 (EC 2.2.1.1), encoded by ODQ68735.1 or ODQ71803.1 or ODQ73908.1. Included by getModelFromHomology
- D-glucose 6-phosphate ⇌ D-fructose 6-phosphate in the cytoplasm. glucose-6-phosphate isomerase (EC 5.3.1.9), encoded by ODQ75626.1. Included by getModelFromHomology
- ATP + D-fructose 6-phosphate → ADP + D-fructose 1,6-bisphosphate + H+ in the cytoplasm. phosphofructokinase (EC 2.7.1.11), encoded by ODQ68926.1 and ODQ68926.1. Included by getModelFromHomology
- D-fructose 1,6-bisphosphate + H2O → D-fructose 6-phosphate + phosphate in the cytoplasm. fructose-bisphosphatase (EC 3.1.3.11), encoded by ODQ71522.1. Included by getModelFromHomology
- D-xylulose 5-phosphate + ribose-5-phosphate ⇌ glyceraldehyde 3-phosphate + sedoheptulose 7-phosphate in the cytoplasm. transketolase 1 (EC 2.2.1.1), encoded by ODQ68735.1 or ODQ71803.1 or ODQ73908.1. Included by getModelFromHomology
- ATP + sedoheptulose 7-phosphate → ADP + H+ + sedoheptulose 1,7-bisphosphate in the cytoplasm. phosphofructokinase (s7p) (EC 2.7.1.11), encoded by ODQ68926.1 and ODQ68926.1. Included by getModelFromHomology
- ATP + 2-deoxy-D-ribose → ADP + H+ + 2-deoxy-D-ribose 5-phosphate in the cytoplasm. deoxyribokinase (EC 2.7.1.15), encoded by ODQ76181.1. Included by getModelFromHomology
- D-glucose 6-phosphate + NADP(+) → 6-O-phosphono-D-glucono-1,5-lactone + H+ + NADPH in the cytoplasm. glucose 6-phosphate dehydrogenase (EC 1.1.1.49), encoded by ODQ70167.1. Included by getModelFromHomology
- 6-O-phosphono-D-glucono-1,5-lactone + H2O → 6-phospho-D-gluconate + H+ in the cytoplasm. 6-phosphogluconolactonase (EC 3.1.1.31), encoded by ODQ70392.1 or ODQ70392.1. Included by getModelFromHomology
- 6-phospho-D-gluconate + NADP(+) → carbon dioxide + D-ribulose 5-phosphate + NADPH in the cytoplasm. phosphogluconate dehydrogenase (EC 1.1.1.44), encoded by ODQ75057.1. Included by getModelFromHomology
- D-ribulose 5-phosphate ⇌ ribose-5-phosphate in the cytoplasm. ribose-5-phosphate isomerase (EC 5.3.1.6), encoded by ODQ74236.1. Included by getModelFromHomology
- alpha-D-ribose 1-phosphate ⇌ ribose-5-phosphate in the cytoplasm. phosphopentomutase (EC 5.4.2.2, 5.4.2.7), encoded by ODQ72706.1 or ODQ73134.1. Included by getModelFromHomology
- ATP + ribose-5-phosphate → AMP + H+ + PRPP in the cytoplasm. phosphoribosylpyrophosphate synthetase (EC 2.7.6.1), encoded by ODQ70135.1 or ODQ71930.1 or (ODQ76129.1 and ODQ70135.1) or ODQ71930.1 or ODQ76129.1 or ODQ70135.1 or ODQ71930.1 or (ODQ76129.1 and ODQ70135.1) or ODQ76129.1. Included by getModelFromHomology
- D-ribulose 5-phosphate ⇌ D-xylulose 5-phosphate in the cytoplasm. ribulose 5-phosphate 3-epimerase (EC 5.1.3.1), encoded by ODQ69509.1. Included by getModelFromHomology
- D-glucose 6-phosphate ⇌ D-glucose 1-phosphate in the cytoplasm. phosphoglucomutase (EC 5.4.2.2), encoded by ODQ72706.1. Included by getModelFromHomology
- ATP + D-ribose → ADP + H+ + ribose-5-phosphate in the cytoplasm. ribokinase (EC 2.7.1.15), encoded by ODQ76181.1. Included by getModelFromHomology
- ATP + D-gluconate → 6-phospho-D-gluconate + ADP + H+ in the cytoplasm. ATP:D-Gluconate 6-phosphotransferase (EC 2.7.1.12), encoded by ODQ73540.1. Included by getModelFromHomology

Genes: ODQ70392.1, ODQ72705.1, ODQ76181.1, ODQ71522.1, ODQ70167.1, ODQ75626.1, ODQ68926.1, ODQ72706.1, ODQ75057.1, ODQ73134.1, ODQ70135.1, ODQ71930.1, ODQ76129.1, ODQ74236.1, ODQ69509.1, ODQ75171.1, ODQ68735.1, ODQ71803.1, ODQ73908.1, ODQ73540.1

Subsystem: Pentose phosphate pathway